Valine, leucine and isoleucine biosynthesis - Corynebacterium diphtheriae VA01
KEGG pathway cdv00290
Organism: Corynebacterium diphtheriae VA01 (Prokaryotes > Bacteria > Actinomycetota > Corynebacterium)
The steps and any description are KEGG's general ones. This genome's genes are matched to them by orthology.
Only part of this genome's gene assignments is listed here.
Class: Metabolism > Amino acid metabolism

Valine/isoleucine biosynthesis, pyruvate => valine / 2-oxobutanoate => isoleucine (module M00019, complete in this genome)
1. Pyruvate => (S)-2-Acetolactate. (S)-2-Acetolactate + CO2 <=> 2 Pyruvate (R00226, EC 2.2.1.6). Catalysed by acetolactate synthase I/II/III large subunit: ilvB (CDVA01_0971); acetolactate synthase I/III small subunit: ilvN (CDVA01_0972).
2. (S)-2-Acetolactate <=> 3-Hydroxy-3-methyl-2-oxobutanoic acid (R05071, EC 1.1.1.86). Catalysed by ketol-acid reductoisomerase: ilvC (CDVA01_0973).
3. 3-Hydroxy-3-methyl-2-oxobutanoic acid <=> (R)-2,3-Dihydroxy-3-methylbutanoate. (R)-2,3-Dihydroxy-3-methylbutanoate + NADP+ <=> 3-Hydroxy-3-methyl-2-oxobutanoic acid + NADPH + H+ (R04440, EC 1.1.1.86). Catalysed by ketol-acid reductoisomerase: ilvC.
  Alternative to steps 2-3: (S)-2-Acetolactate => (R)-2,3-Dihydroxy-3-methylbutanoate. (R)-2,3-Dihydroxy-3-methylbutanoate + NADP+ <=> (S)-2-Acetolactate + NADPH + H+ (R04439, EC 1.1.1.86). Catalysed by ketol-acid reductoisomerase: ilvC.
4. (R)-2,3-Dihydroxy-3-methylbutanoate => 3-Methyl-2-oxobutanoic acid. (R)-2,3-Dihydroxy-3-methylbutanoate <=> 3-Methyl-2-oxobutanoic acid + H2O (R04441, EC 4.2.1.9). Catalysed by dihydroxy-acid dehydratase: ilvD (CDVA01_0969).
5. 3-Methyl-2-oxobutanoic acid => L-Valine. L-Valine + 2-Oxoglutarate <=> 3-Methyl-2-oxobutanoic acid + L-Glutamate (R01214, EC 2.6.1.42). Catalysed by branched-chain amino acid aminotransferase: ilvE (CDVA01_1509).
6. New starting compound: 2-Oxobutanoate => (S)-2-Aceto-2-hydroxybutanoate. Pyruvate + 2-Oxobutanoate <=> (S)-2-Aceto-2-hydroxybutanoate + CO2 (R08648, EC 2.2.1.6). Catalysed by acetolactate synthase I/II/III large subunit: ilvB; acetolactate synthase I/III small subunit: ilvN.
7. (S)-2-Aceto-2-hydroxybutanoate <=> (R)-3-Hydroxy-3-methyl-2-oxopentanoate (R05069, EC 1.1.1.86). Catalysed by ketol-acid reductoisomerase: ilvC.
8. (R)-3-Hydroxy-3-methyl-2-oxopentanoate <=> (R)-2,3-Dihydroxy-3-methylpentanoate. (R)-2,3-Dihydroxy-3-methylpentanoate + NADP+ <=> (R)-3-Hydroxy-3-methyl-2-oxopentanoate + NADPH + H+ (R05068, EC 1.1.1.86). Catalysed by ketol-acid reductoisomerase: ilvC.
9. (R)-2,3-Dihydroxy-3-methylpentanoate => (S)-3-Methyl-2-oxopentanoic acid. (R)-2,3-Dihydroxy-3-methylpentanoate <=> (S)-3-Methyl-2-oxopentanoic acid + H2O (R05070, EC 4.2.1.9). Catalysed by dihydroxy-acid dehydratase: ilvD.
10. (S)-3-Methyl-2-oxopentanoic acid => L-Isoleucine. L-Isoleucine + 2-Oxoglutarate <=> (S)-3-Methyl-2-oxopentanoic acid + L-Glutamate (R02199, EC 2.6.1.42). Catalysed by branched-chain amino acid aminotransferase: ilvE.

Leucine biosynthesis, 2-oxoisovalerate => 2-oxoisocaproate (module M00432, complete in this genome)
1. 3-Methyl-2-oxobutanoic acid + Acetyl-CoA => alpha-Isopropylmalate. alpha-Isopropylmalate + CoA <=> Acetyl-CoA + 3-Methyl-2-oxobutanoic acid + H2O (R01213, EC 2.3.3.13). Catalysed by 2-isopropylmalate synthase: leuA (CDVA01_0167).
2. alpha-Isopropylmalate <=> (2R,3S)-3-Isopropylmalate. alpha-Isopropylmalate <=> 2-Isopropylmaleate + H2O (R03968, EC 4.2.1.33). Catalysed by 3-isopropylmalate/(R)-2-methylmalate dehydratase large subunit: leuC (CDVA01_1000); 3-isopropylmalate/(R)-2-methylmalate dehydratase small subunit: leuD (CDVA01_1001). Then: (2R,3S)-3-Isopropylmalate <=> 2-Isopropylmaleate + H2O (R04001, EC 4.2.1.33). Catalysed by 3-isopropylmalate/(R)-2-methylmalate dehydratase large subunit: leuC; 3-isopropylmalate/(R)-2-methylmalate dehydratase small subunit: leuD.
3. (2R,3S)-3-Isopropylmalate => 4-Methyl-2-oxopentanoate. (2R,3S)-3-Isopropylmalate + NAD+ <=> (2S)-2-Isopropyl-3-oxosuccinate + NADH + H+ (R04426, EC 1.1.1.85). Catalysed by 3-isopropylmalate dehydrogenase: leuB (CDVA01_0978). Then: 4-Methyl-2-oxopentanoate + CO2 <=> (2S)-2-Isopropyl-3-oxosuccinate (R01652). Non-enzymatic.

Isoleucine biosynthesis, pyruvate => 2-oxobutanoate (module M00535, partly present)
1. Pyruvate => (R)-2-Methylmalate. Reaction R07399.
2. (R)-2-Methylmalate => 2-Methylmaleate. (R)-2-Methylmalate <=> 2-Methylmaleate + H2O (R03896, EC 4.2.1.35). Catalysed by 3-isopropylmalate/(R)-2-methylmalate dehydratase large subunit: leuC; 3-isopropylmalate/(R)-2-methylmalate dehydratase small subunit: leuD.
3. 2-Methylmaleate => D-erythro-3-Methylmalate. 2-Methylmaleate + H2O <=> D-erythro-3-Methylmalate (R03898, EC 4.2.1.35). Catalysed by 3-isopropylmalate/(R)-2-methylmalate dehydratase large subunit: leuC; 3-isopropylmalate/(R)-2-methylmalate dehydratase small subunit: leuD.
4. D-erythro-3-Methylmalate => 2-Oxobutanoate. 2-Oxobutanoate + CO2 + NADH + H+ <=> D-erythro-3-Methylmalate + NAD+ (R00994, EC 1.1.1.85). Catalysed by 3-isopropylmalate dehydrogenase: leuB.

Further reactions
  L-Threonine => 2-Oxobutanoate. L-Threonine <=> 2-Oxobutanoate + Ammonia (R00996, EC 4.3.1.19). Catalysed by threonine dehydratase: ilvA (CDVA01_1453).
  3-Methyl-2-oxobutanoic acid <=> L-Valine. L-Valine + Pyruvate <=> 3-Methyl-2-oxobutanoic acid + L-Alanine (R01215, EC 2.6.1.66). Catalysed by alanine-synthesizing transaminase: alaT (CDVA01_1955).
  L-Leucine <=> 4-Methyl-2-oxopentanoate. L-Leucine + 2-Oxoglutarate <=> 4-Methyl-2-oxopentanoate + L-Glutamate (R01090, EC 2.6.1.42). Catalysed by branched-chain amino acid aminotransferase: ilvE.

Modules complete in this genome
  Valine/isoleucine biosynthesis, pyruvate => valine / 2-oxobutanoate => isoleucine (M00019)
  Isoleucine biosynthesis, threonine => 2-oxobutanoate => isoleucine (M00570)
  Leucine biosynthesis, 2-oxoisovalerate => 2-oxoisocaproate (M00432)
